newmethylococcus_new (xinlia/BuildGEM): Terpenoid backbone biosynthesis
Organism: an organism or community that the file does not name
12 reactions and 9 genes.

1. 1-Deoxy-D-xylulose-5-phosphate isomeroreductase, EC 1.1.1.267
   Hydron + Reduced nicotinamide adenine dinucleotide phosphate + 1-Deoxy-D-xylulose 5-phosphate -> Nicotinamide adenine dinucleotide phosphate + 2-C-Methyl-D-erythritol 4-phosphate  (cytoplasm)
   Genes: MCA0573

2. CTP: 2-C-Methyl-D-erythritol 4-phosphate cytidylyltransferase, EC 2.7.7.60
   Cytidine triphosphate + 2-C-Methyl-D-erythritol 4-phosphate -> Diphosphoric acid + 4-(Cytidine 5'-diphospho)-2-C-methyl-D-erythritol  (cytoplasm)
   Genes: MCA2517

3. ATP:4-(Cytidine 5'-diphospho)-2-C-methyl-D-erythritol 2-phosphotransferase, EC 2.7.1.148
   ATP + 4-(Cytidine 5'-diphospho)-2-C-methyl-D-erythritol -> Adenosine 5'-diphosphate + 2-Phospho-4-(cytidine 5'-diphospho)-2-C-methyl-D-erythritol  (cytoplasm)
   Genes: MCA1055

4. 2-Phospho-4-(cytidine 5'-diphospho)-2-C-methyl-D-erythritol CMP-lyase (cyclizing), EC 4.6.1.12
   2-Phospho-4-(cytidine 5'-diphospho)-2-C-methyl-D-erythritol -> Cytidylic acid + 2-C-Methyl-D-erythritol 2,4-cyclodiphosphate;  (cytoplasm)
   Genes: MCA2518

5. (E)-4-hydroxy-3-methylbut-2-en-1-yl-diphosphate:oxidized flavodoxin oxidoreductase, EC 1.17.7.3
   Reducedflavodoxin + 2-C-Methyl-D-erythritol 2,4-cyclodiphosphate; -> water + Oxidizedflavodoxin + (E)-4-Hydroxy-3-methylbut-2-en-1-yl diphosphate  (cytoplasm)
   Genes: MCA2483

6. dimethylallyl diphosphate:ferredoxin oxidoreductase, EC 1.17.7.4
   2 Hydron + (E)-4-Hydroxy-3-methylbut-2-en-1-yl diphosphate + 2 Reducedferredoxin -> water + 2 Oxidizedferredoxin + Prenyl diphosphate  (cytoplasm)
   Genes: MCA1815

7. Dimethylallyl-diphosphate:isopentenyl-diphosphate dimethylallyltranstransferase, EC 2.5.1.1
   delta3-Methyl-3-butenyl diphosphate + Prenyl diphosphate -> Diphosphoric acid + Geranyl diphosphate  (cytoplasm)
   Genes: MCA0818

8. Geranyl-diphosphate:isopentenyl-diphosphate geranyltrans-transferase, EC 2.5.1.10
   delta3-Methyl-3-butenyl diphosphate + Geranyl diphosphate -> Diphosphoric acid + (2E,6E)-Farnesyl diphosphate  (cytoplasm)
   Genes: MCA0818

9. (2E,6E)-farnesyl-diphosphate:isopentenyl-diphosphate farnesyltranstransferase (adding 5 isopentenyl units), EC 2.5.1.90
   (2E,6E)-Farnesyl diphosphate + 5 delta3-Methyl-3-butenyl diphosphate -> 5 Diphosphoric acid + all-trans-Octaprenyl diphosphate;  (cytoplasm)
   Genes: MCA2996

10. (2E,6E)-farnesyl-diphosphate:isopentenyl-diphosphate cistransferase (adding 8 isopentenyl units), EC 2.5.1.31
   (2E,6E)-Farnesyl diphosphate + 8 delta3-Methyl-3-butenyl diphosphate -> 8 Diphosphoric acid + ditrans,octacis-Undecaprenyl diphosphate  (cytoplasm)
   Genes: MCA0571

11. isopentenyl-diphosphate:ferredoxin oxidoreductase, EC 1.17.7.4
   2 Hydron + (E)-4-Hydroxy-3-methylbut-2-en-1-yl diphosphate + 2 Reducedferredoxin -> water + delta3-Methyl-3-butenyl diphosphate + 2 Oxidizedferredoxin  (cytoplasm)
   Genes: MCA1815

12. (E)-4-hydroxy-3-methylbut-2-en-1-yl-diphosphate:oxidized ferredoxin oxidoreductase (hydrating), EC 1.17.7.1
   2-C-Methyl-D-erythritol 2,4-cyclodiphosphate; + 2 Reducedferredoxin -> water + (E)-4-Hydroxy-3-methylbut-2-en-1-yl diphosphate + 2 Oxidizedferredoxin  (cytoplasm)
   Genes: MCA2483